Pathway: Novobiocin biosynthesis - Paenibacillus sp. URB8-2
KEGG pathway paub00401
Organism: Paenibacillus sp. URB8-2 (Prokaryotes > Bacteria > Bacilli > Paenibacillus)
Genes are placed on KEGG's reference pathway by orthology. The organism may not use every step.
Only part of this genome's gene assignments is listed here.
Class: Metabolism > Biosynthesis of other secondary metabolites

Reactions
- L-Tyrosine <=> 3-(4-Hydroxyphenyl)pyruvate. L-Tyrosine + 2-Oxoglutarate <=> 3-(4-Hydroxyphenyl)pyruvate + L-Glutamate (R00734, EC 2.6.1.1, 2.6.1.9). Catalysed by aspartate aminotransferase: PUR_45280; histidinol-phosphate aminotransferase: hisC_1 (PUR_20810), hisC_2 (PUR_21660), hisC_3 (PUR_27740), hisC_4 (PUR_33330).
- Prephenate => 3-(4-Hydroxyphenyl)pyruvate. Prephenate + NAD+ <=> 3-(4-Hydroxyphenyl)pyruvate + CO2 + NADH + H+ (R01728, EC 1.3.1.12). Catalysed by prephenate dehydrogenase: PUR_33320.
